Cofactor and Prosthetic Group Biosynthesis in an organism or community that the file does not name
Subsystem of GCF_964245125.1 (pascalaldo/bigg_models_data), a genome-scale metabolic model of an organism or community that the file does not name. It holds 87 reactions and 81 genes.
The model file names no subsystems; reactions are grouped by the subsystem or pathway that their identifiers have in BiGG, VMH, KEGG or MetaCyc, so a group may be only a fragment of its pathway.

- Chorismate + L-Glutamine => 4-amino-4-deoxychorismate + L-Glutamate in the cytosol. 4-amino-4-deoxychorismate synthase (EC 2.6.1.85), encoded by CLOINNGCF_964245125_13135.
- 4-amino-4-deoxychorismate => 4-Aminobenzoate + H+ + Pyruvate in the cytosol. 4-aminobenzoate synthase (EC 4.1.3.38), encoded by CLOINNGCF_964245125_13705.
- Glyceraldehyde 3-phosphate + H+ + Pyruvate => CO2 + 1-deoxy-D-xylulose 5-phosphate in the cytosol. 1-deoxy-D-xylulose 5-phosphate synthase (EC 2.2.1.7), encoded by CLOINNGCF_964245125_09225.
- 1-deoxy-D-xylulose 5-phosphate + H+ + Nicotinamide adenine dinucleotide phosphate - reduced => 2-C-methyl-D-erythritol 4-phosphate + Nicotinamide adenine dinucleotide phosphate in the cytosol. 1-deoxy-D-xylulose reductoisomerase (EC 1.1.1.267), encoded by CLOINNGCF_964245125_08755.
- 2-C-methyl-D-erythritol 4-phosphate + CTP + H+ => 4-(cytidine 5'-diphospho)-2-C-methyl-D-erythritol + Diphosphate in the cytosol. 2-C-methyl-D-erythritol 4-phosphate cytidylyltransferase (EC 2.7.7.60), encoded by CLOINNGCF_964245125_18635.
- 4-(cytidine 5'-diphospho)-2-C-methyl-D-erythritol + ATP => 2-phospho-4-(cytidine 5'-diphospho)-2-C-methyl-D-erythritol + ADP + H+ in the cytosol. 4-(cytidine 5'-diphospho)-2-C-methyl-D-erythritol kinase (EC 2.7.1.148), encoded by CLOINNGCF_964245125_09685.
- 2-phospho-4-(cytidine 5'-diphospho)-2-C-methyl-D-erythritol => 2-C-methyl-D-erythritol 2,4-cyclodiphosphate + CMP in the cytosol. 2-C-methyl-D-erythritol 2,4-cyclodiphosphate synthase (EC 4.6.1.12), encoded by CLOINNGCF_964245125_06285.
- 2-C-methyl-D-erythritol 2,4-cyclodiphosphate + Nicotinamide adenine dinucleotide - reduced => 1-hydroxy-2-methyl-2-(E)-butenyl 4-diphosphate + H2O + Nicotinamide adenine dinucleotide in the cytosol. 2C-methyl-D-erythritol 2,4 cyclodiphosphate dehydratase, encoded by CLOINNGCF_964245125_09455.
- 1-hydroxy-2-methyl-2-(E)-butenyl 4-diphosphate + H+ + Nicotinamide adenine dinucleotide - reduced => Dimethylallyl diphosphate + H2O + Nicotinamide adenine dinucleotide in the cytosol. 1-hydroxy-2-methyl-2-(E)-butenyl 4-diphosphate reductase (dmpp) (EC 1.17.1.2), encoded by CLOINNGCF_964245125_08835 or CLOINNGCF_964245125_09475.
- Dimethylallyl diphosphate + Isopentenyl diphosphate => Geranyl diphosphate + Diphosphate in the cytosol. Dimethylallyltranstransferase (EC 2.5.1.1), encoded by CLOINNGCF_964245125_09220.
- Geranyl diphosphate + Isopentenyl diphosphate => Farnesyl diphosphate + Diphosphate in the cytosol. Geranyltranstransferase (EC 2.5.1.10), encoded by CLOINNGCF_964245125_09220.
- Farnesyl diphosphate + 5 Isopentenyl diphosphate => All-trans-Octaprenyl diphosphate + 5 Diphosphate in the cytosol. Octaprenyl pyrophosphate synthase (EC 2.5.1.90), no gene assigned.
- 1,4-Dihydroxy-2-naphthoate + All-trans-Octaprenyl diphosphate => 2-Demethylmenaquinone 8 + CO2 + H+ + Diphosphate in the cytosol. 1,4-dihydroxy-2-naphthoate octaprenyltransferase, no gene assigned.
- Farnesyl diphosphate + 8 Isopentenyl diphosphate + H+ => 8 Diphosphate + Undecaprenyl diphosphate in the cytosol. Undecaprenyl diphosphate synthase (EC 2.5.1.31), encoded by CLOINNGCF_964245125_08745.
- Isopentenyl diphosphate <=> Dimethylallyl diphosphate in the cytosol. Isopentenyl-diphosphate D-isomerase (EC 5.3.3.2), encoded by CLOINNGCF_964245125_09480.
- 1-hydroxy-2-methyl-2-(E)-butenyl 4-diphosphate + H+ + Nicotinamide adenine dinucleotide - reduced => H2O + Isopentenyl diphosphate + Nicotinamide adenine dinucleotide in the cytosol. 1-hydroxy-2-methyl-2-(E)-butenyl 4-diphosphate reductase (ipdp) (EC 1.17.1.2), encoded by CLOINNGCF_964245125_08835 or CLOINNGCF_964245125_09475.
- ATP + L-Cysteine + 1-deoxy-D-xylulose 5-phosphate + L-Tyrosine => 4-Hydroxy-benzyl alcohol + 4-Methyl-5-(2-phosphoethyl)-thiazole + L-Alanine + AMP + CO2 + H2O + H+ + Diphosphate in the cytosol. Thiazole phosphate synthesis, encoded by CLOINNGCF_964245125_01395 or CLOINNGCF_964245125_08575 or CLOINNGCF_964245125_10150 or CLOINNGCF_964245125_10285.
- 2-Methyl-4-amino-5-hydroxymethylpyrimidine diphosphate + 4-Methyl-5-(2-phosphoethyl)-thiazole + H+ => Diphosphate + Thiamin monophosphate in the cytosol. Thiamine-phosphate diphosphorylase (EC 2.5.1.3), encoded by CLOINNGCF_964245125_09880.
- ATP + Thiamin monophosphate => ADP + Thiamine diphosphate in the cytosol. Thiamine-phosphate kinase (EC 2.7.4.16), no gene assigned.
- 2 H2O + Thiamine diphosphate => H+ + 2 Phosphate + Thiamin in the cytosol. Acidphosphatase (EC 3.1.3.2), encoded by CLOINNGCF_964245125_12085.
- ATP + Dihydropteroate + L-Glutamate => ADP + 7,8-Dihydrofolate + H+ + Phosphate in the cytosol. Dihydrofolate synthase (EC 6.3.2.12, 6.3.2.17), encoded by CLOINNGCF_964245125_05745.
- 7,8-Dihydrofolate + H+ + Nicotinamide adenine dinucleotide phosphate - reduced <=> Nicotinamide adenine dinucleotide phosphate + 5,6,7,8-Tetrahydrofolate in the cytosol. Dihydrofolate reductase (EC 1.5.1.3), encoded by CLOINNGCF_964245125_02240 or CLOINNGCF_964245125_08945 or CLOINNGCF_964245125_12750.
- ATP + L-Glutamate + TRNA (Glu) => AMP + L-Glutamyl-tRNA(Glu) + Diphosphate in the cytosol. Glutamyl-tRNA synthetase (EC 6.1.1.17, 6.1.1.24), encoded by CLOINNGCF_964245125_18370.
- L-Glutamyl-tRNA(Glu) + H+ + Nicotinamide adenine dinucleotide phosphate - reduced => L-Glutamate 1-semialdehyde + Nicotinamide adenine dinucleotide phosphate + TRNA (Glu) in the cytosol. Glutamyl-tRNA reductase (EC 1.2.1.70), encoded by CLOINNGCF_964245125_02710.
- L-Glutamate 1-semialdehyde <=> 5-Amino-4-oxopentanoate in the cytosol. Glutamate-1-semialdehyde aminotransferase (EC 5.4.3.8), encoded by CLOINNGCF_964245125_02690.
- 2 5-Amino-4-oxopentanoate => 2 H2O + H+ + Porphobilinogen in the cytosol. Porphobilinogen synthase (EC 4.2.1.24), encoded by CLOINNGCF_964245125_02695.
- L-Glutamate + 2-Oxo-3-hydroxy-4-phosphobutanoate <=> 2-Oxoglutarate + O-Phospho-4-hydroxy-L-threonine in the cytosol. O-Phospho-4-hydroxy-L-threonine:2-oxoglutarate aminotransferase (EC 2.6.1.52), encoded by CLOINNGCF_964245125_11305.
- H2O + O-Phospho-4-hydroxy-L-threonine => 4-Hydroxy-L-threonine + Phosphate in the cytosol. 4-Hydroxy-L-threonine synthase (EC 4.2.3.1), encoded by CLOINNGCF_964245125_15805.
- 4-Hydroxy-L-threonine + ATP => ADP + H+ + O-Phospho-4-hydroxy-L-threonine in the cytosol. 4-Hydroxy-L-threonine kinase (EC 2.7.1), no gene assigned.
- Glyceraldehyde 3-phosphate + L-Glutamine + D-Ribulose 5-phosphate <=> L-Glutamate + 3 H2O + H+ + Phosphate + Pyridoxal 5'-phosphate in the cytosol. Pyridoxal 5-phosphate synthase (EC 4.3.3.6), no gene assigned.
- H2O + Pyridoxal 5'-phosphate => Phosphate + Pyridoxal in the cytosol. Pyridoxal 5-phosphate phosphatase (EC 3.1.3.74), encoded by CLOINNGCF_964245125_02135 or CLOINNGCF_964245125_03500 or CLOINNGCF_964245125_18580.
- 2-Demethylmenaquinol 8 + S-Adenosyl-L-methionine => S-Adenosyl-L-homocysteine + H+ + Menaquinol 8 in the cytosol. S-adenosylmethione:2-demthylmenaquinole methyltransferase (menaquinone 8) (EC 2.1.1.163), encoded by CLOINNGCF_964245125_01375.
- L-Aspartate + Fumarate => H+ + Iminoaspartate + Succinate in the cytosol. L-aspartate oxidase (EC 1.5.99), encoded by CLOINNGCF_964245125_04345.
- Dihydroxyacetone phosphate + Iminoaspartate => 2 H2O + Phosphate + Quinolinate in the cytosol. Quinolinate synthase (EC 2.5.1.72), encoded by CLOINNGCF_964245125_04340.
- 2 H+ + 5-Phospho-alpha-D-ribose 1-diphosphate + Quinolinate => CO2 + Nicotinate D-ribonucleotide + Diphosphate in the cytosol. Nicotinate-nucleotide diphosphorylase (carboxylating) (EC 2.4.2.19), encoded by CLOINNGCF_964245125_04350.
- D-Ribulose 5-phosphate => 3,4-dihydroxy-2-butanone 4-phosphate + Formate in the cytosol. 3,4-Dihydroxy-2-butanone-4-phosphate synthase (EC 4.1.99.12), encoded by CLOINNGCF_964245125_14340 or CLOINNGCF_964245125_20320.
- 4-(1-D-Ribitylamino)-5-aminouracil + 3,4-dihydroxy-2-butanone 4-phosphate => 6,7-Dimethyl-8-(1-D-ribityl)lumazine + 2 H2O + Phosphate in the cytosol. Riboflavin synthase (EC 2.5.1.78, 2.5.1.9), encoded by CLOINNGCF_964245125_14335 or CLOINNGCF_964245125_14345 or CLOINNGCF_964245125_20325.
- 2 6,7-Dimethyl-8-(1-D-ribityl)lumazine => 4-(1-D-Ribitylamino)-5-aminouracil + Riboflavin C17H20N4O6 in the cytosol. Riboflavin synthase (EC 2.5.1.9), encoded by CLOINNGCF_964245125_14345 or CLOINNGCF_964245125_20325.
- ATP + Riboflavin C17H20N4O6 => ADP + FMN C17H19N4O9P + H+ in the cytosol. Riboflavin kinase (EC 2.7.1.26), encoded by CLOINNGCF_964245125_09180.
- ATP + FMN C17H19N4O9P + H+ => Flavin adenine dinucleotide oxidized + Diphosphate in the cytosol. FMN adenylyltransferase (EC 2.7.7.2), encoded by CLOINNGCF_964245125_09180.
- FMN C17H19N4O9P + H+ + Nicotinamide adenine dinucleotide phosphate - reduced => Reduced FMN + Nicotinamide adenine dinucleotide phosphate in the cytosol. FMN reductase (EC 1.5.1.-, 1.5.1.38, 1.5.1.39), encoded by CLOINNGCF_964245125_01585 or CLOINNGCF_964245125_15275.
- 2-Dehydropantoate + H+ + Nicotinamide adenine dinucleotide phosphate - reduced => Nicotinamide adenine dinucleotide phosphate + (R)-Pantoate in the cytosol. 2-dehydropantoate 2-reductase (EC 1.1.1.169), encoded by CLOINNGCF_964245125_03325 or CLOINNGCF_964245125_07050.
- Beta-Alanine + ATP + (R)-Pantoate => AMP + H+ + (R)-Pantothenate + Diphosphate in the cytosol. Pantothenate synthase (EC 6.3.2.1), no gene assigned.
- ATP + (R)-Pantothenate => D-4'-Phosphopantothenate + ADP + H+ in the cytosol. Pantothenate kinase (EC 2.7.1.33), encoded by CLOINNGCF_964245125_06360 or CLOINNGCF_964245125_17335.
- D-4'-Phosphopantothenate + CTP + L-Cysteine => N-((R)-4-Phosphopantothenoyl)-L-cysteine + CMP + H+ + Diphosphate in the cytosol. Phosphopantothenate-cysteine ligase (EC 6.3.2.5), encoded by CLOINNGCF_964245125_17330.
- N-((R)-4-Phosphopantothenoyl)-L-cysteine + H+ => CO2 + Pantetheine 4'-phosphate in the cytosol. Phosphopantothenoylcysteine decarboxylase (EC 4.1.1.36), encoded by CLOINNGCF_964245125_17330.
- ATP + H+ + Pantetheine 4'-phosphate => Dephospho-CoA + Diphosphate in the cytosol. Pantetheine-phosphate adenylyltransferase (EC 2.7.7.3), encoded by CLOINNGCF_964245125_02805.
- ATP + Dephospho-CoA => ADP + Coenzyme A + H+ in the cytosol. Dephospho-CoA kinase (EC 2.7.1.24), encoded by CLOINNGCF_964245125_03875.
- D-Erythrose 4-phosphate + H2O + Nicotinamide adenine dinucleotide <=> 4-Phospho-D-erythronate + 2 H+ + Nicotinamide adenine dinucleotide - reduced in the cytosol. Erythrose 4-phosphate dehydrogenase (EC 1.2.1.72), no gene assigned.
- 4-Phospho-D-erythronate + Nicotinamide adenine dinucleotide <=> H+ + Nicotinamide adenine dinucleotide - reduced + 2-Oxo-3-hydroxy-4-phosphobutanoate in the cytosol. Erythronate 4-phosphate (4per) dehydrogenase (EC 1.1.1.290), encoded by CLOINNGCF_964245125_18870.
- ATP + GDP => AMP + H+ + Guanosine 3',5'-bis(diphosphate) in the cytosol. GDP diphosphokinase (EC 2.7.6.5), encoded by CLOINNGCF_964245125_13510.
- H2O + Guanosine 3',5'-bis(diphosphate) => GDP + Diphosphate in the cytosol. Guanosine-3',5'-bis(diphosphate) 3'-diphosphatase (EC 3.1.7.2), encoded by CLOINNGCF_964245125_13510.
- GTP + H2O => 2-Amino-4-hydroxy-6-(erythro-1,2,3-trihydroxypropyl)dihydropteridine triphosphate + Formate + H+ in the cytosol. GTP cyclohydrolase I (EC 3.5.4.16), no gene assigned.
- 2-Amino-4-hydroxy-6-(erythro-1,2,3-trihydroxypropyl)dihydropteridine triphosphate + H2O => Dihydroneopterin monophosphate + H+ + Diphosphate in the cytosol. Dihydroneopterin triphosphate pyrophosphatase (EC 3.6.1.67), encoded by CLOINNGCF_964245125_05800 or CLOINNGCF_964245125_14535.
- Dihydroneopterin monophosphate + H2O => Dihydroneopterin + Phosphate in the cytosol. Dihydroneopterin monophosphate dephosphorylase (EC 3.6.1.-), encoded by CLOINNGCF_964245125_05800 or CLOINNGCF_964245125_14535.
- GTP + 3 H2O => 2,5-Diamino-6-(ribosylamino)-4-(3H)-pyrimidinone 5'-phosphate + Formate + 2 H+ + Diphosphate in the cytosol. GTP cyclohydrolase II (25drapp) (EC 3.5.4.25), encoded by CLOINNGCF_964245125_14340.
- 2,5-Diamino-6-(ribosylamino)-4-(3H)-pyrimidinone 5'-phosphate + H2O + H+ => 5-Amino-6-(5'-phosphoribosylamino)uracil + Ammonium in the cytosol. Diaminohydroxyphosphoribosylaminopryrimidine deaminase (25drapp) (EC 3.5.4.26), encoded by CLOINNGCF_964245125_00180.
- 5-Amino-6-(5'-phosphoribosylamino)uracil + H+ + Nicotinamide adenine dinucleotide phosphate - reduced => 5-Amino-6-(5'-phosphoribitylamino)uracil + Nicotinamide adenine dinucleotide phosphate in the cytosol. 5-amino-6-(5-phosphoribosylamino)uracil reductase (EC 1.1.1.193), encoded by CLOINNGCF_964245125_00180.
- 5-Amino-6-(5'-phosphoribitylamino)uracil + H2O => 4-(1-D-Ribitylamino)-5-aminouracil + Phosphate in the cytosol. Pyrimidine phosphatase (EC 3.1.3.-, 3.1.3.104), encoded by CLOINNGCF_964245125_15590.
- ATP + GTP => AMP + Guanosine 3'-diphosphate 5'-triphosphate + H+ in the cytosol. GTP diphosphokinase (EC 2.7.6.5), encoded by CLOINNGCF_964245125_09185 or CLOINNGCF_964245125_13510.
- Guanosine 3'-diphosphate 5'-triphosphate + H2O => H+ + Phosphate + Guanosine 3',5'-bis(diphosphate) in the cytosol. Guanosine-5'-triphosphate,3'-diphosphate diphosphatase (EC 3.6.1.11, 3.6.1.40), no gene assigned.
- 4-Methyl-5-(2-hydroxyethyl)-thiazole + ATP => 4-Methyl-5-(2-phosphoethyl)-thiazole + ADP + H+ in the cytosol. Hydroxyethylthiazole kinase (EC 2.7.1.50), encoded by CLOINNGCF_964245125_09885 or CLOINNGCF_964245125_10285.
- 4-Amino-5-hydroxymethyl-2-methylpyrimidine + ATP => 4-Amino-2-methyl-5-phosphomethylpyrimidine + ADP + H+ in the cytosol. Hydroxymethylpyrimidine kinase (ATP) (EC 2.7.1.49), encoded by CLOINNGCF_964245125_11925.
- 4-Amino-2-methyl-5-phosphomethylpyrimidine + ATP => 2-Methyl-4-amino-5-hydroxymethylpyrimidine diphosphate + ADP in the cytosol. Phosphomethylpyrimidine kinase (EC 2.7.4.7), encoded by CLOINNGCF_964245125_11010 or CLOINNGCF_964245125_11925.
- 2-Methyl-4-amino-5-hydroxymethylpyrimidine diphosphate + H2O => 4-Amino-2-methyl-5-phosphomethylpyrimidine + H+ + Phosphate in the cytosol. 2-Methyl-4-amino-5-hydroxymethylpyrimidine diphosphatase, encoded by CLOINNGCF_964245125_15585 or CLOINNGCF_964245125_18580.
- Chorismate <=> Isochorismate in the cytosol. Isochorismate synthase (EC 5.4.4.2), no gene assigned.
- H2O + Isochorismate => 2,3-Dihydro-2,3-dihydroxybenzoate + Pyruvate in the cytosol. Isochorismatase (EC 3.3.2.1), encoded by CLOINNGCF_964245125_04050 or CLOINNGCF_964245125_15675 or CLOINNGCF_964245125_16010.
- 2,3-Dihydro-2,3-dihydroxybenzoate + Nicotinamide adenine dinucleotide <=> 2,3-Dihydroxybenzoate + H+ + Nicotinamide adenine dinucleotide - reduced in the cytosol. 2,3-dihydro-2,3-dihydroxybenzoate dehydrogenase (EC 1.3.1.28), encoded by CLOINNGCF_964245125_17245.
- 2,3-Dihydroxybenzoate + ATP + H+ => (2,3-Dihydroxybenzoyl)adenylate + Diphosphate in the cytosol. 2,3-dihydroxybenzoate adenylate synthase (EC 2.7.7.58), encoded by CLOINNGCF_964245125_02425.
- 3 (2,3-Dihydroxybenzoyl)adenylate + 3 L-seryl-AMP => 6 AMP + Enterochelin + 10 H+ in the cytosol. Enterochelin synthase, no gene assigned.
- ATP + L-Threonine => ADP + H+ + L-Threonine O-3-phosphate in the cytosol. L threonine kinase (EC 2.7.1.177), encoded by CLOINNGCF_964245125_16220 or CLOINNGCF_964245125_20115.
- H2O + Nicotinamide adenine dinucleotide => AMP + 2 H+ + NMN in the cytosol. NAD diphosphatase (EC 3.6.1.22, 3.6.1.9), encoded by CLOINNGCF_964245125_05350.
- ATP + H+ + NMN => Nicotinamide adenine dinucleotide + Diphosphate in the cytosol. Nicotinamide-nucleotide adenylyltransferase (EC 2.7.7.1, 2.7.7.18), encoded by CLOINNGCF_964245125_19595.
- ATP + Nicotinamide adenine dinucleotide => ADP + H+ + Nicotinamide adenine dinucleotide phosphate in the cytosol. NAD kinase (EC 2.7.1.23), encoded by CLOINNGCF_964245125_10175.
- ATP + Deamino-NAD+ + Ammonium => AMP + H+ + Nicotinamide adenine dinucleotide + Diphosphate in the cytosol. NAD synthase (nh3) (EC 6.3.1.5, 6.3.5.1), encoded by CLOINNGCF_964245125_00210.
- O-Succinylbenzoyl-CoA => Coenzyme A + 1,4-Dihydroxy-2-naphthoate in the cytosol. Naphthoate synthase (EC 4.1.3.36), encoded by CLOINNGCF_964245125_13895.
- ATP + H+ + L-Serine <=> Diphosphate + L-seryl-AMP in the cytosol. (L-seryl)adenylate synthase, no gene assigned.
- Hydroxymethylbilane => H2O + Uroporphyrinogen III in the cytosol. Uroporphyrinogen-III synthase (EC 4.2.1.75), encoded by CLOINNGCF_964245125_02700.
- 2 S-Adenosyl-L-methionine + Uroporphyrinogen III => 2 S-Adenosyl-L-homocysteine + Dihydrosirohydrochlorin + H+ in the cytosol. Uroporphyrinogen methyltransferase (EC 2.1.1.107), encoded by CLOINNGCF_964245125_02685 or CLOINNGCF_964245125_02700.
- Dihydrosirohydrochlorin + Nicotinamide adenine dinucleotide => H+ + Nicotinamide adenine dinucleotide - reduced + Sirohydrochlorin in the cytosol. Sirohydrochlorin dehydrogenase (NAD) (EC 1.3.1.76), encoded by CLOINNGCF_964245125_02685.
- Fe2+ + Sirohydrochlorin => 3 H+ + Siroheme in the cytosol. Sirohydrochlorin ferrochelatase (EC 4.99.1.4), encoded by CLOINNGCF_964245125_02685.
- 4 H+ + Uroporphyrinogen III => 4 CO2 + Coproporphyrinogen III in the cytosol. Uroporphyrinogen decarboxylase (uroporphyrinogen III) (EC 4.1.1.37), encoded by CLOINNGCF_964245125_05555.
- Coproporphyrinogen III + 2 H+ + O2 => 2 CO2 + 2 H2O + Protoporphyrinogen IX in the cytosol. Coproporphyrinogen oxidase (O2 required) (EC 1.3.3.3), encoded by CLOINNGCF_964245125_08820.
- 1.5 O2 + Protoporphyrinogen IX => 3 H2O + Protoporphyrin in the cytosol. Protoporphyrinogen oxidase (aerobic) (EC 1.3.3.4), encoded by CLOINNGCF_964245125_19255 or CLOINNGCF_964245125_19440.
- 3 Fumarate + Protoporphyrinogen IX => Protoporphyrin + 3 Succinate in the cytosol. Protoporphyrinogen oxidase (anaerobic) (EC 1.3.3.4), encoded by CLOINNGCF_964245125_19440.
- 2 S-Adenosyl-L-methionine + Coproporphyrinogen III => 2 CO2 + 2 5'-Deoxyadenosine + 2 L-Methionine + Protoporphyrinogen IX in the cytosol. Oxygen Independent coproporphyrinogen-III oxidase (EC 1.3.98.3, 1.3.99.22), encoded by CLOINNGCF_964245125_08820.
- 5'-Deoxyadenosine + H2O => 5'-deoxyribose + Adenine in the cytosol. 5'-deoxyadenosine nuclosidase, encoded by CLOINNGCF_964245125_19610.

Genes: CLOINNGCF_964245125_15585, CLOINNGCF_964245125_18580, CLOINNGCF_964245125_15805, CLOINNGCF_964245125_19610, CLOINNGCF_964245125_13705, CLOINNGCF_964245125_13135, CLOINNGCF_964245125_01375, CLOINNGCF_964245125_00180, CLOINNGCF_964245125_04345, CLOINNGCF_964245125_09685, CLOINNGCF_964245125_08820, CLOINNGCF_964245125_14340, CLOINNGCF_964245125_20320, CLOINNGCF_964245125_17245, CLOINNGCF_964245125_02425, CLOINNGCF_964245125_02240, CLOINNGCF_964245125_08945, CLOINNGCF_964245125_12750, CLOINNGCF_964245125_05745, CLOINNGCF_964245125_09220, CLOINNGCF_964245125_08835, CLOINNGCF_964245125_09475, CLOINNGCF_964245125_05800, CLOINNGCF_964245125_14535, CLOINNGCF_964245125_03875, CLOINNGCF_964245125_03325, CLOINNGCF_964245125_07050, CLOINNGCF_964245125_08755, CLOINNGCF_964245125_09225, CLOINNGCF_964245125_09180, CLOINNGCF_964245125_01585, CLOINNGCF_964245125_15275, CLOINNGCF_964245125_02690, CLOINNGCF_964245125_13510, CLOINNGCF_964245125_02710, CLOINNGCF_964245125_18370, CLOINNGCF_964245125_09185, CLOINNGCF_964245125_09885, CLOINNGCF_964245125_10285, CLOINNGCF_964245125_11925, CLOINNGCF_964245125_04050, CLOINNGCF_964245125_15675, CLOINNGCF_964245125_16010, CLOINNGCF_964245125_09480, CLOINNGCF_964245125_16220, CLOINNGCF_964245125_20115, CLOINNGCF_964245125_09455, CLOINNGCF_964245125_06285, CLOINNGCF_964245125_18635, CLOINNGCF_964245125_05350, CLOINNGCF_964245125_10175, CLOINNGCF_964245125_00210, CLOINNGCF_964245125_19595, CLOINNGCF_964245125_04350, CLOINNGCF_964245125_13895, CLOINNGCF_964245125_11305, CLOINNGCF_964245125_18870, CLOINNGCF_964245125_15590, CLOINNGCF_964245125_11010, CLOINNGCF_964245125_06360, CLOINNGCF_964245125_17335, CLOINNGCF_964245125_02695, CLOINNGCF_964245125_17330, CLOINNGCF_964245125_19255, CLOINNGCF_964245125_19440, CLOINNGCF_964245125_02805, CLOINNGCF_964245125_02135, CLOINNGCF_964245125_03500, CLOINNGCF_964245125_04340, CLOINNGCF_964245125_14335, CLOINNGCF_964245125_14345, CLOINNGCF_964245125_20325, CLOINNGCF_964245125_02685, CLOINNGCF_964245125_12085, CLOINNGCF_964245125_01395, CLOINNGCF_964245125_08575, CLOINNGCF_964245125_10150, CLOINNGCF_964245125_09880, CLOINNGCF_964245125_08745, CLOINNGCF_964245125_02700, CLOINNGCF_964245125_05555